Pathway: Nitrotoluene degradation - Francisella tularensis subsp. tularensis WY96-3418
KEGG pathway ftw00633
Organism: Francisella tularensis subsp. tularensis WY96-3418 (Prokaryotes > Bacteria > other Gammaproteobacteria > Francisella)
Projected from a reference pathway through KEGG orthologs, so not all of it need apply to this organism.
Class: Metabolism > Xenobiotics biodegradation and metabolism

Reactions:
- Trinitrotoluene => 4-Hydroxylamino-2,6-dinitrotoluene. Trinitrotoluene + 2 NADPH + 2 H+ <=> 4-Hydroxylamino-2,6-dinitrotoluene + 2 NADP+ + H2O (R08014, EC 1.-.-.-). Catalysed by nitroreductase / dihydropteridine reductase: nfnB (FTW_1781).
- Trinitrotoluene => 4-Hydroxylamino-2,6-dinitrotoluene. Trinitrotoluene + 2 NADH + 2 H+ <=> 4-Hydroxylamino-2,6-dinitrotoluene + 2 NAD+ + H2O (R08017, EC 1.-.-.-). Catalysed by nitroreductase / dihydropteridine reductase: nfnB.
- Trinitrotoluene => 2-Hydroxylamino-4,6-dinitrotoluene. Trinitrotoluene + 2 NADH + 2 H+ <=> 2-Hydroxylamino-4,6-dinitrotoluene + 2 NAD+ + H2O (R08042, EC 1.-.-.-). Catalysed by nitroreductase / dihydropteridine reductase: nfnB.
